Pseudomonas_aeruginosa_RMI_SEED_model (liaochen1988/Source_code_for_Pseudomonas_Metabolomics_Paper): genome-scale metabolic model of Pseudomonas aeruginosa
File PA_RMI_GMM.sbml in the GitHub repository liaochen1988/Source_code_for_Pseudomonas_Metabolomics_Paper.

The model has 1550 reactions, 1673 metabolites and 992 genes. Metabolites by compartment: cytosol_0 1491, extracellular_0 182.
The model file names no subsystems; reactions are grouped by the subsystem or pathway that their identifiers have in BiGG, VMH, KEGG or MetaCyc, so a group may be only a fragment of its pathway.

Subsystems (reactions, genes):
- Reactions with no subsystem: 426, 321
- Transport: 105, 136
- Exchange and demand reactions: 93, 0
- Purine metabolism: 55, 56
- Pyrimidine metabolism: 39, 38
- Arginine and proline metabolism: 35, 49
- Glycine, serine and threonine metabolism: 32, 59
- Porphyrin and chlorophyll metabolism: 30, 21
- Fatty acid biosynthesis: 23, 16
- Valine, leucine and isoleucine degradation: 22, 33
- Glycolysis / Gluconeogenesis: 22, 39
- Cysteine and methionine metabolism: 21, 33
- Histidine metabolism: 20, 32
- Phenylalanine, tyrosine and tryptophan biosynthesis: 20, 27
- Fatty acid elongation: 19, 18
- Glyoxylate and dicarboxylate metabolism: 19, 34
- Alanine, aspartate and glutamate metabolism: 18, 25
- Lipopolysaccharide biosynthesis: 18, 15
- Pyruvate metabolism: 15, 19
- Propanoate metabolism: 14, 16
- Tyrosine metabolism: 14, 19
- Ubiquinone and other terpenoid-quinone biosynthesis: 14, 18
- Pentose phosphate pathway: 14, 18
- Folate biosynthesis: 13, 13
- Vitamin B6 metabolism: 13, 13
- Pantothenate and CoA biosynthesis: 13, 13
- Terpenoid backbone biosynthesis: 13, 8
- Lysine degradation: 12, 12
- Nicotinate and nicotinamide metabolism: 11, 18
- Benzoate degradation: 10, 14
- Fructose and mannose metabolism: 10, 13
- Citrate cycle (TCA cycle): 10, 14
- Tryptophan metabolism: 10, 9
- Phenylalanine metabolism: 10, 22
- Amino sugar and nucleotide sugar metabolism: 10, 10
- Biosynthesis of unsaturated fatty acids: 10, 1
- One carbon pool by folate: 10, 7
- beta-Alanine metabolism: 9, 28
- Riboflavin metabolism: 9, 10
- Glycerophospholipid metabolism: 9, 13
- Valine, leucine and isoleucine biosynthesis: 8, 7
- Lysine biosynthesis: 8, 4
- Glutathione metabolism: 7, 16
- Peptidoglycan biosynthesis: 7, 5
- Pentose and glucuronate interconversions: 7, 12
- Primary bile acid biosynthesis: 7, 10
- Starch and sucrose metabolism: 7, 6
- Aminobenzoate degradation: 7, 8
- Fatty Acid Degradation: 7, 27
- Retinol metabolism: 7, 10
- Naphthalene degradation: 7, 8
- Streptomycin biosynthesis: 6, 7
- Chlorocyclohexane and chlorobenzene degradation: 6, 5
- Thiamine metabolism: 6, 5
- Inositol phosphate metabolism: 6, 10
- Anthocyanin biosynthesis: 6, 1
- Nitrogen metabolism: 5, 5
- Phenylpropanoid biosynthesis: 5, 2
- Taurine and hypotaurine metabolism: 5, 6
- Carbon fixation in photosynthetic organisms: 5, 6
- Geraniol degradation: 4, 6
- D-Glutamine and D-glutamate metabolism: 4, 4
- Sulfur metabolism: 4, 6
- Isoquinoline alkaloid biosynthesis: 4, 2
- Biotin metabolism: 4, 4
- Glycerolipid metabolism: 4, 19
- Limonene and pinene degradation: 3, 2
- Methane metabolism: 3, 5
- alpha-Linolenic acid metabolism: 3, 5
- Phosphonate and phosphinate metabolism: 3, 4
- Zeatin biosynthesis: 3, 2
- Ascorbate and aldarate metabolism: 3, 4
- Steroid biosynthesis: 3, 2
- Galactose metabolism: 3, 4
- Butanoate metabolism: 3, 8
- Polycyclic aromatic hydrocarbon degradation: 3, 2
- Chloroalkane and chloroalkene degradation: 3, 9
- Drug metabolism - cytochrome P450: 3, 7
- Synthesis and degradation of ketone bodies: 3, 4
- Caprolactam degradation: 2, 2
- glycerol-3-phosphate to cytochrome bo oxidase electron transfer: 2, 2
- L-idonate degradation: 2, 1
- Fluorobenzoate degradation: 2, 1
- Carbon fixation pathways in prokaryotes: 2, 5
- Cyanoamino acid metabolism: 2, 5
- catechol degradation to beta-ketoadipate: 2, 2
- Arachidonic acid metabolism: 2, 3
- Ether lipid metabolism: 2, 1
- D-Arginine and D-ornithine metabolism: 2, 3
- superpathway of chorismate metabolism: 2, 3
- Lipid A-core biosynthesis (E. coli K-12): 2, 1
- adenosylcobalamin biosynthesis II (aerobic): 2, 3
- D-Alanine metabolism: 2, 2
- Toluene degradation: 2, 6
- aerobic respiration I (cytochrome c): 2, 6
- long-chain fatty acid activation: 2, 4
- Drug metabolism - other enzymes: 2, 2
- Biosynthesis of siderophore group nonribosomal peptides: 1, 3
- superpathway of purines degradation in plants: 1, 1
- (aminomethyl)phosphonate degradation: 1, 1
- Sphingolipid metabolism: 1, 1
- kievitone detoxification: 1, 2
- anaerobic aromatic compound degradation (Thauera aromatica): 1, 1
- pyruvate fermentation to opines: 1, 1
- Flavonoid biosynthesis: 1, 2
- Monoterpenoid biosynthesis: 1, 1
- fructan biosynthesis: 1, 2
- Steroid hormone biosynthesis: 1, 1
- glycerol degradation I: 1, 1
- Xylene degradation: 1, 1
- citrate lyase activation: 1, 1
- superpathway of phospholipid biosynthesis I (bacteria): 1, 1
- Clavulanic acid biosynthesis: 1, 1
- acetyl-CoA fermentation to butanoate II: 1, 1
- Bisphenol degradation: 1, 1
- Lipoic acid metabolism: 1, 1
- Indole alkaloid biosynthesis: 1, 2
- superoxide radicals degradation: 1, 3
- choline-O-sulfate degradation: 1, 1
- TCA cycle VII (acetate-producers): 1, 2
- Flavone and flavonol biosynthesis: 1, 2
- rubber biosynthesis: 1, 1
- sophoraflavanone G biosynthesis: 1, 1
- formaldehyde oxidation II (glutathione-dependent): 1, 1
- superpathway of phospholipid biosynthesis II (plants): 1, 1
- ATP biosynthesis: 1, 6
- Stilbenoid, diarylheptanoid and gingerol biosynthesis: 1, 1
- Isoflavonoid biosynthesis: 1, 1
- L-carnitine degradation II: 1, 1
- superpathway of methylglyoxal degradation: 1, 1
- acetoin degradation: 1, 3
- L-carnitine degradation I: 1, 1
- Selenocompound metabolism: 1, 1
- Metabolism of xenobiotics by cytochrome P450: 1, 7
- Glycosphingolipid biosynthesis - ganglio series: 1, 1
- pyruvate fermentation to hexanol (engineered): 1, 2
- L-lysine biosynthesis V: 1, 1
- L-valine degradation I: 1, 1
- Sesquiterpenoid and triterpenoid biosynthesis: 1, 1
- Atrazine degradation: 1, 2
- superpathway of cytosolic glycolysis (plants), pyruvate dehydrogenase and TCA cycle: 1, 4
- Styrene degradation: 1, 3
- Polyketide sugar unit biosynthesis: 1, 2
- L-cysteine degradation III: 1, 1
- pentose phosphate pathway (oxidative branch) I: 1, 2
- beta-alanine biosynthesis II: 1, 1
- 2'-deoxymugineic acid phytosiderophore biosynthesis: 1, 2
- superpathway of (Kdo)2-lipid A biosynthesis: 1, 0
- superpathway of branched chain amino acid biosynthesis: 1, 0

Biomass reaction GramNegativeBiomass auto biomass: 0.50987 Glycine + 0.00309647 CoA + 0.00309647 Spermidine + 0.0211894 dGTP + 0.010648 Isoheptadecanoylcardiolipin (B. subtilis) + Protein biosynthesis + 0.00309647 5-Methyltetrahydrofolate + 0.0250106 Peptidoglycan polymer (n subunits) + 0.00309647 Ubiquinone-8 + 0.00309647 FAD + 0.0211894 dCTP + 0.00309647 Siroheme + 0.0841036 CTP + 0.00309647 Zn2+ + 0.00309647 Co2+ + 0.010648 phosphatidylethanolamine dioctadecanoyl + 0.120677 L-Tyrosine + 0.00309647 Putrescine + 0.010648 Stearoylcardiolipin (B. subtilis) + 0.179456 L-Serine + 0.0908319 UTP + 0.127801 L-Methionine + 0.184355 L-Proline + 0.219088 L-Glutamate + 0.00309647 Pyridoxal phosphate + 0.00309647 S-Adenosyl-L-methionine + 0.00309647 NADP + 0.00309647 Mg + RNA transcription + 0.200831 L-Asparagine + 0.00309647 Mn2+ + 0.00309647 TPP + 0.00309647 2-Demethylmenaquinone 8 + DNA replication + 0.010648 Dianteisoheptadecanoylphosphatidylethanolamine + 40.1102 ATP + 0.246697 L-Arginine + 0.285438 L-Lysine + 0.200831 L-Aspartate + 0.00309647 Tetrahydrofolate + 0.0792636 L-Histidine + 0.010648 Phosphatidylglycerol dioctadecanoyl + 0.00309647 Sulfate + 0.0250106 core oligosaccharide lipid A + 0.010648 Diisoheptadecanoylphosphatidylglycerol + 0.00309647 Ca2+ + 0.00309647 NAD + 0.375389 L-Leucine + 0.00309647 Cu2+ + 0.00309647 fe3 + 0.0472019 L-Tryptophan + 0.010648 Anteisoheptadecanoylcardiolipin (B. subtilis) + 0.211073 L-Threonine + 0.352233 L-Valine + 0.00309647 ACP + 0.219088 L-Glutamine + 0.0250106 Bactoprenyl diphosphate + 0.010648 Diisoheptadecanoylphosphatidylethanolamine + 0.241799 L-Isoleucine + 35.5403 H2O + 0.00309647 Fe2+ + 0.427934 L-Alanine + 0.135407 GTP + 0.0108466 TTP + 0.00309647 K+ + 0.00309647 Menaquinone 8 + 0.00309647 Riboflavin + 0.0108466 dATP + 0.00309647 10-Formyltetrahydrofolate + 0.00309647 Calomide + 0.00309647 Cl- + 0.00309647 GSH + 0.0761465 L-Cysteine + 0.00309647 Heme + 0.010648 Dianteisoheptadecanoylphosphatidylglycerol + 0.154519 L-Phenylalanine => 0.00309647 apo-ACP + Biomass + 40 ADP + 0.00309647 Dimethylbenzimidazole + 0.0250106 Peptidoglycan polymer (n-1 subunits) + 0.48459 PPi + 39.9969 Phosphate + 40 H+ + 0.00309647 Cobinamide